Citrate cycle (TCA cycle) in Paenibacillus odorifer
Subsystem of KBase model GCF_000758725.1, a genome-scale metabolic model of Paenibacillus odorifer. It holds 11 reactions and 11 genes.
The model file names no subsystems; reactions are grouped by the subsystem or pathway that their identifiers have in BiGG, VMH, KEGG or MetaCyc, so a group may be only a fragment of its pathway.

reaction | equation | compartment | EC | gene rule | PMID
(S)-malate:NAD+ oxidoreductase | NAD + L-Malate <=> NADH + Oxaloacetate + H+ | cytosol | 1.1.1.299, 1.1.1.37 | mdh | -
acetyl-CoA:oxaloacetate C-acetyltransferase (thioester-hydrolysing) | H2O + Acetyl-CoA + Oxaloacetate => CoA + H+ + Citrate | cytosol | 2.3.3.1, 2.3.3.16, 2.3.3.3 | citZ | -
citrate hydro-lyase (cis-aconitate-forming) | Citrate <=> H2O + cis-Aconitate | cytosol | 4.2.1.3, 4.2.1.4 | acnA | -
isocitrate hydro-lyase (cis-aconitate-forming) | Isocitrate <=> H2O + cis-Aconitate | cytosol | 4.2.1.3 | acnA | -
Succinate:CoA ligase (ADP-forming) | ATP + CoA + Succinate <=> ADP + Phosphate + Succinyl-CoA | cytosol | 6.2.1.5 | sucD and PODO_RS13160 and sucC and PODO_RS04965 | -
succinyl-CoA:enzyme N6-(dihydrolipoyl)lysine S-succinyltransferase | Succinyl-CoA + Dihydrolipoamide <=> CoA + S-Succinyldihydrolipoamide | cytosol | 2.3.1.61 | odhB | -
3-Carboxy-1-hydroxypropyl-ThPP:lipoamde | Lipoamide + 3-Carboxy-1-hydroxypropyl-ThPP <=> TPP + S-Succinyldihydrolipoamide | cytosol | 1.2.4.2 | PODO_RS01855 | -
2-Oxoglutarate:Thiamin diphosphate 2-oxidoreductase(decarboxylating | 2-Oxoglutarate + TPP + H+ => CO2 + 3-Carboxy-1-hydroxypropyl-ThPP | cytosol | 1.2.4.2 | PODO_RS01855 | -
(S)-malate hydro-lyase (fumarate-forming) | L-Malate <=> H2O + Fumarate | cytosol | 4.2.1.2 | PODO_RS09215 | -
Isocitrate:NADP+ oxidoreductase (decarboxylating) | NADP + Isocitrate <=> NADPH + H+ + Oxalosuccinate | cytosol | 1.1.1.42 | icd | -
oxalosuccinate carboxy-lyase (2-oxoglutarate-forming) | H+ + Oxalosuccinate => CO2 + 2-Oxoglutarate | cytosol | 1.1.1.42, 4.1.1.- | icd | -

Genes: icd, PODO_RS01855, odhB, mdh, sucD, PODO_RS13160, sucC, PODO_RS04965, PODO_RS09215, acnA, citZ